AGORA2 Enterococcus faecium VRE 13: genome-scale metabolic model of Enterococcus faecium VRE 13 (version 2.01)
AGORA2 reconstructs the metabolism of human-associated microbes: drafts from KBase/ModelSEED refined with the DEMETER pipeline (Heinken et al. 2023, PMID 36658342).

The model has 1093 reactions, 968 metabolites and 802 genes. Metabolites by compartment: cytosol 818, extracellular space 150.

Subsystems (reactions, genes):
- Exchange/demand reaction: 163, 120
- Transport, extracellular: 158, 197
- Glycerophospholipid metabolism: 112, 21
- Fatty acid synthesis: 101, 6
- Nucleotide interconversion: 58, 33
- Cell wall biosynthesis: 57, 26
- Glycolysis/gluconeogenesis: 29, 42
- Pentose phosphate pathway: 23, 22
- Pyrimidine synthesis: 22, 16
- Ubiquinone and other terpenoid-quinone biosynthesis: 19, 2
- Pyruvate metabolism: 19, 23
- Peptide metabolism: 18, 3
- Fructose and mannose metabolism: 14, 14
- Arginine and proline metabolism: 12, 13
- Aminosugar metabolism: 12, 14
- Terpenoid backbone biosynthesis: 12, 4
- Pentose and glucuronate interconversions: 11, 14
- CoA synthesis: 11, 11
- Purine synthesis: 11, 12
- Methionine and cysteine metabolism: 11, 18
- Phenylalanine metabolism: 11, 14
- Folate metabolism: 11, 15
- Galactose metabolism: 10, 16
- NAD metabolism: 10, 8
- Inositol phosphate metabolism: 9, 7
- Valine, leucine, and isoleucine metabolism: 9, 5
- Starch and sucrose metabolism: 9, 12
- Glycine, serine, alanine, and threonine metabolism: 8, 8
- Citric acid cycle: 8, 9
- Lysine metabolism: 7, 8
- Purine catabolism: 7, 6
- Plant polysaccharide degradation: 7, 3
- Pyrimidine catabolism: 7, 6
- Vitamin B12 metabolism: 6, 0
- Alanine and aspartate metabolism: 6, 8
- Reactions with no subsystem: 6, 6
- Tyrosine metabolism: 5, 9
- Glutamate metabolism: 5, 5
- Squalene and cholesterol synthesis: 5, 5
- Thiamine metabolism: 5, 7
- Propanoate metabolism: 4, 4
- Nucleotide salvage pathway: 4, 4
- Glutathione metabolism: 4, 5
- Drug metabolism: 4, 2
- Cholesterol metabolism: 4, 4
- Vitamin B6 metabolism: 4, 5
- Vitamin B2 metabolism: 4, 6
- Bile acid metabolism: 4, 2
- Glyoxylate and dicarboxylate metabolism: 3, 2
- ROS detoxification: 3, 3
- Benzoate degradation: 2, 2
- Butanoate metabolism: 2, 1
- Fatty acid oxidation: 2, 4
- Nucleotide sugar metabolism: 2, 2
- Urea cycle: 2, 1
- Lipopolysaccharide biosynthesis: 2, 2
- Others: 2, 5
- Methane metabolism: 1, 1
- Phosphonate and phosphinate metabolism: 1, 1
- Ascorbate and aldarate metabolism: 1, 1
- Beta-alanine metabolism: 1, 1
- Biotin metabolism: 1, 3
- Heme synthesis: 1, 1
- Heparan sulfate degradation: 1, 2
- tRNA Charging: 1, 1
- Miscellaneous: 1, 0
- Histidine metabolism: 1, 1
- Selenoamino acid metabolism: 1, 2
- Biosynthesis of siderophore group nonribosomal peptides: 1, 2
- Aminophosphonate metabolism: 1, 2
- Oxidative phosphorylation: 1, 1
- Lipoate metabolism: 1, 1
- Sulfur metabolism: 1, 2
- Unassigned: 1, 3